Lactobacillus rhamnosus L34 (Tjmoutinho/Lactobacillus): Exchange and demand reactions
Organism: Lacticaseibacillus rhamnosus
107 reactions.

Boundary reactions, extracellular, both ways: H+; L-methionine R-oxide; Pb; Glycine; L-alanylglycine; ala-L-Thr-L; ala-L-glu-L; Salicin; Cd2+; GLUM; D-Fructose; Glycerol-3-phosphate; H2O; Cu2+; D-Mannitol; Cys-Gly; GLCN; NH3; hexanesulfonate; Fe2+; Maltose; Glycerol; Gly-Met; Phosphate; L-Methionine; Choline sulfate; Zn2+; Choline; ala-L-asp-L; Sucrose; Melibiose; ethanesulfonate; Dulcose; Taurine; 2-keto-3-deoxygluconate; Gly-Phe; D-Serine; L-Serine; Xylose; D-Methionine; N-Acetyl-D-glucosamine; Butyro-betaine; Gly-Cys; Ursin; LACT; XAN; Gly-Gln; Riboflavin; Amylotriose; Sorbitol; D-Alanine; Mg; D-Mannose; Thyminose; Isethionate; butanesulfonate; L-Lysine; BET; Gly-Tyr; fe3; Na+; Mn2+; Co2+; ARSENOBETAINE; L-Methionine S-oxide; Hg2+; Ala-Leu; L-Cysteate; gly-asp-L; D-Glucose; MOPS; TRHL; D-Ribose; crotonobetaine; Sulfoacetate; gly-pro-L; Maltohexaose; Gly-Leu; O2; gly-glu-L; methanesulfonate; Ala-Gln; Uracil; L-Glutamine; met-L-ala-L; gly-asn-L; K+; Ala-His; Thiamin; CELB; L-Inositol; CO2; L-Tryptophan; Ca2+; ocdca; L-Arginine; Menaquinone 7; L-Isoleucine; Sulfate; Nicotinamide ribonucleotide; Cl-; Heme; Folate; PAN; L-Valine; Spermidine.
Boundary reactions, cytosol, both ways: Biomass.